Peptidoglycan biosynthesis in an organism or community that the file does not name
Subsystem of Cylindrospermopsis_SEED_model (TZhang-ui/cyanobacteria-thermal-boundaries), a genome-scale metabolic model of an organism or community that the file does not name. It holds 7 reactions and 5 genes.
The model file names no subsystems; reactions are grouped by the subsystem or pathway that their identifiers have in BiGG, VMH, KEGG or MetaCyc, so a group may be only a fragment of its pathway.

1. UDP N acetylmuramoyl L alanyl D glutamate L lysine gamma ligase ADP forming (rxn02009_c0), EC 6.3.2.7
   ATP + L-Lysine + UDP-N-acetylmuramoyl-L-alanyl-D-glutamate ⇌ ADP + Phosphate + H+ + UDP-N-acetylmuramoyl-L-alanyl-D-glutamyl-L-lysine  (cytosol_0)
   Genes: HGD76_05650

2. Undecaprenyl-diphosphate phosphohydrolase (rxn03901_c0), EC 3.6.1.27
   H2O + Bactoprenyl diphosphate → Phosphate + 2 H+ + Undecaprenylphosphate  (cytosol_0)
   Genes: HGD76_13110

3. UDPMurAcoyl L Ala D gamma Glu L Lys D Ala D Ala undecaprenyl phosphate phospho N acetylmuramoyl pentapeptide transferase (rxn03903_c0), EC 2.7.8.13
   Undecaprenylphosphate + UDPMurAc(oyl-L-Ala-D-gamma-Glu-L-Lys-D-Ala-D-Ala) ⇌ UMP + MurAc(oyl-L-Ala-D-gamma-Glu-L-Lys-D-Ala-D-Ala)-diphospho- undecaprenol  (cytosol_0)
   Genes: HGD76_07380

4. UDP N acetylmuramoyl L alanyl gamma D glutamyl meso 2 6 diaminopimeloyl D alanyl D alanine undecaprenyl phosphate phospho N acetylmuramoyl pentapeptide transferase (rxn03904_c0), EC 2.7.8.13
   Undecaprenylphosphate + UDP-N-acetylmuramoyl-L-alanyl-D-glutamyl-6-carboxy-L-lysyl-D-alanyl- D-alanine ⇌ UMP + Undecaprenyl-diphospho-N-acetylmuramoyl-L-alanyl-D-glutamyl-meso-2-6-diaminopimeloyl-D-alanyl-D-alanine  (cytosol_0)
   Genes: HGD76_07380

5. UDP N acetyl D glucosamine undecaprenyl diphospho N acetylmuramoyl L alanyl gamma D glutamyl meso 2 6 diaminopimeloyl D alanyl D alanine 4 beta N acetylglucosaminlytransferase (rxn03408_c0), EC 2.4.1.227
   UDP-N-acetylglucosamine + Undecaprenyl-diphospho-N-acetylmuramoyl-L-alanyl-D-glutamyl-meso-2-6-diaminopimeloyl-D-alanyl-D-alanine ⇌ UDP + Undecaprenyl-diphospho-N-acetylmuramoyl--N-acetylglucosamine-L-ala-D-glu-meso-2-6-diaminopimeloyl-D-ala-D-ala  (cytosol_0)
   Genes: HGD76_18420

6. UDP N acetyl D glucosamine N acetyl alpha D muramyloyl L Ala gamma D Glu L Lys D Ala D Ala diphosphoundecaprenol 4 beta N acetylglucosaminlytransferase (rxn03933_c0), EC 2.4.1.227
   UDP-N-acetylglucosamine + MurAc(oyl-L-Ala-D-gamma-Glu-L-Lys-D-Ala-D-Ala)-diphospho- undecaprenol ⇌ UDP + Undecaprenyl-diphospho-N-acetylmuramoyl-(N-acetylglucosamine)-L-alanyl-gamma-D-glutamyl-L-lysyl-D-alanyl-D-alanine  (cytosol_0)
   Genes: HGD76_18420

7. Undecaprenyl diphospho N acetylmuramoyl N acetylglucosamine L alanyl gamma D glutamyl L lysyl D alanyl D alanine ammonia ligase ADP forming (rxn03407_c0), EC 6.3.5.-
   ATP + NH3 + Undecaprenyl-diphospho-N-acetylmuramoyl-(N-acetylglucosamine)-L-alanyl-gamma-D-glutamyl-L-lysyl-D-alanyl-D-alanine → ADP + Phosphate + H+ + Undecaprenyl-diphospho-N-acetylmuramoyl-(N-acetylglucosamine)-L-alanyl-D-isoglutaminyl-L-lysyl-D-alanyl-D-alanine  (cytosol_0)
   Genes: HGD76_19250

Genes: HGD76_18420, HGD76_07380, HGD76_05650, HGD76_19250, HGD76_13110